AGORA2 Escherichia coli MS 107 1: Alanine and aspartate metabolism
Organism: Escherichia coli MS 107 1
12 reactions and 20 genes.

reaction | equation | compartment | EC | gene rule | PMID
ALAR: Alanine Racemase | L-alanine <-> D-alanine | cytosol | 5.1.1.1 | 679207.4.1888.peg or 679207.4.2937.peg | -
ALAALA: D-alanine--D-alanine ligase (EC 6.3.2.4) | 2 D-alanine + ATP -> ADP + D-Alanyl-D-alanine + H+ + phosphate | cytosol | 6.3.2.4 | - | -
DAAD: D-Amino acid dehydrogenase | D-alanine + FAD + H2O -> FADH2 + Ammonium + Pyruvate | cytosol | 1.4.99.1 | HMPREF9345_RS14320 | -
NACASPAH: N-Acetyl-L-Aspartate Amidohydrolase | N-acetyl-L-aspartate(2-) + H2O -> Acetate + L-aspartate | cytosol | 3.5.1.15 | HMPREF9345_RS07520 | -
ARGSS: Argininosuccinate Synthase | L-aspartate + ATP + L-citrulline -> AMP + N(omega)-(L-Arginino)succinate + H+ + Diphosphate | cytosol | 6.3.4.5 | 679207.4.2563_23.peg | -
ARGSL: Argininosuccinate Lyase | N(omega)-(L-Arginino)succinate <-> L-arginine + Fumarate | cytosol | 4.3.2.1 | 679207.4.1849_25.peg or 679207.4.4321_26.peg | -
ASNS1: Asparagine Synthase (Glutamine-Hydrolysing) | L-aspartate + ATP + L-glutamine + H2O -> AMP + L-asparagine + L-glutamate + H+ + Diphosphate | cytosol | 6.3.5.4 | 679207.4.2789_11.peg | -
ASPNH4L: L Aspartate ammonia ligase ADP forming | L-aspartate + ATP + Ammonium <-> ADP + L-asparagine + H+ + phosphate | cytosol | - | HMPREF9345_RS20345 | -
r0127: L-Asparagine Amidohydrolase / Cyanoamino Acid Metabolism / Nitrogen Metabolism Ec:3.5.1.1 Ec:3.5.1.38 | L-asparagine + H2O -> L-aspartate + Ammonium | cytosol | 3.5.1.38 | 679207.4.3362_16.peg or 679207.4.3999_15.peg or 679207.4.586_15.peg | -
ASNS2: asparagine synthetase | L-aspartate + ATP + Ammonium -> AMP + L-asparagine + H+ + Diphosphate | cytosol | 6.3.1.1 | 679207.4.12.peg | -
ASPT: L-aspartase | L-aspartate -> Fumarate + Ammonium | cytosol | 4.3.1.1 | WP_000069437.1 or HMPREF9345_RS15700 or WP_000086501.1 or HMPREF9345_RS04775 | -
ASPTA: Aspartate Transaminase | 2-Oxoglutarate + L-aspartate <-> L-glutamate + Oxaloacetate | cytosol | 2.6.1.1 | 679207.4.1337.peg or 679207.4.3411.peg or 679207.4.4105.peg | -

Genes: 679207.4.1888.peg, 679207.4.2937.peg, 679207.4.1849_25.peg, 679207.4.4321_26.peg, 679207.4.2563_23.peg, 679207.4.2789_11.peg, 679207.4.12.peg, HMPREF9345_RS20345, WP_000069437.1, HMPREF9345_RS15700, WP_000086501.1, HMPREF9345_RS04775, 679207.4.1337.peg, 679207.4.3411.peg, 679207.4.4105.peg, HMPREF9345_RS14320, HMPREF9345_RS07520, 679207.4.3362_16.peg, 679207.4.3999_15.peg, 679207.4.586_15.peg